One subsystem of Gut microbiome atlas model msp_0232, a genome-scale metabolic model of Dorea sp. CAG:317 (metagenomic species pangenome msp_0232): 11 reactions.
The model file names no subsystems; reactions are grouped by the subsystem or pathway that their identifiers have in BiGG, VMH, KEGG or MetaCyc, so a group may be only a fragment of its pathway.

reaction | equation | compartment | EC | gene rule | PMID
1-(5-Phospho-D-ribosyl)-ATP:pyrophosphate phosphoribosyl-transferase | ATP + PRPP -> PPi + Phosphoribosyl-ATP | cytosol | 2.4.2.17 | - | -
Phosphoribosyl-ATP pyrophosphohydrolase | H2O + Phosphoribosyl-ATP -> PPi + Phosphoribosyl-AMP | cytosol | 3.6.1.31 | - | -
1-(5-phospho-D-ribosyl)-AMP 1,6-hydrolase | H2O + Phosphoribosyl-AMP <-> phosphoribosylformiminoaicar-phosphate | cytosol | 3.5.4.19 | - | -
N-(5'-Phospho-D-ribosylformimino)-5-amino-1- | phosphoribosylformiminoaicar-phosphate <-> phosphoribulosylformimino-AICAR-phosphate | cytosol | 5.3.1.16 | - | -
Imidazole-glycerol-3-phosphate synthase | L-Glutamine + phosphoribulosylformimino-AICAR-phosphate -> L-Glutamate + H+ + D-erythro-imidazol-glycerol-phosphate + AICAR | cytosol | 2.4.2.-, 4.1.3.-, 4.3.2.10 | - | -
5-Formiminotetrahydrofolate:L-glutamate N-formiminotransferase | L-Glutamate + 5-Formiminotetrahydrofolate <-> Tetrahydrofolate + N-Formimino-L-glutamate | cytosol | 2.1.2.5 | - | -
5-Amino-2-oxopentanoate:2-oxoglutarate aminotransferase | 2-Oxoglutarate + L-histidinol-phosphate <-> L-Glutamate + imidazole acetol-phosphate | cytosol | 2.6.1.9 | - | -
D-erythro-1-(Imidazol-4-yl)glycerol 3-phosphate hydro-lyase | D-erythro-imidazol-glycerol-phosphate -> H2O + imidazole acetol-phosphate | cytosol | 4.2.1.19 | - | -
4-imidazolone-5-propanoate amidohydrolase | H2O + 4-Imidazolone-5-propanoate -> N-Formimino-L-glutamate | cytosol | 3.5.2.7 | - | -
L-Histidinol-phosphate phosphohydrolase | H2O + L-histidinol-phosphate -> Phosphate + H+ + L-Histidinol | cytosol | 3.1.3.15 | - | -
Imidazole acetaldehyde:NAD+ oxidoreductase | H2O + NAD + Imidazole acetaldehyde -> NADH + 2 H+ + 4-Imidazoleacetate | cytosol | 1.2.1.3 | - | -

Subsystem: Histidine metabolism